One subsystem of Lactobacillus paracasei subsp. paracasei Lpp48 (Tjmoutinho/Lactobacillus), a genome-scale metabolic model of Lacticaseibacillus paracasei subsp. paracasei Lpp48: 11 reactions and 17 genes.
The model file names no subsystems; reactions are grouped by the subsystem or pathway that their identifiers have in BiGG, VMH, KEGG or MetaCyc, so a group may be only a fragment of its pathway.

reaction | equation | compartment | EC | gene rule | PMID
ATP:alpha-D-glucose-1-phosphate adenylyltransferase | ATP + Glucose-1-phosphate <-> PPi + ADPglucose | cytosol | 2.7.7.27 | 1256217_._3_._peg_._188 and 1256217_._3_._peg_._189 | -
alpha,alpha-Trehalose:orthophosphate beta-D-glucosyltransferase | Phosphate + TRHL <-> D-Glucose + beta-D-Glucose 1-phosphate | cytosol | 2.4.1.64 | 1256217_._3_._peg_._1493 or 1256217_._3_._peg_._253 | -
Maltose:phosphate 1-beta-D-glucosyltransferase | Phosphate + Maltose <-> D-Glucose + beta-D-Glucose 1-phosphate | cytosol | 2.4.1.8 | 1256217_._3_._peg_._1493 or 1256217_._3_._peg_._253 | -
alpha,alpha-Trehalose-6-phosphate phosphoglucohydrolase | H2O + Trehalose 6-phosphate <-> D-Glucose + D-glucose-6-phosphate | cytosol | 3.2.1.122, 3.2.1.93 | 1256217_._3_._peg_._1109 or 1256217_._3_._peg_._321 | -
Maltodextrin glucosidase (maltotriose) | H2O + Amylotriose <-> D-Glucose + Maltose | cytosol | 2.4.1.8, 3.2.1.20 | 1256217_._3_._peg_._2797 | -
maltose glucohydrolase | H2O + Maltose -> 2 D-Glucose | cytosol | 3.2.1.20 | 1256217_._3_._peg_._2797 or 1256217_._3_._peg_._543 or 1256217_._3_._peg_._1196 | -
beta-D-Glucose 1-phosphate 1,6-phosphomutase | beta-D-Glucose 1-phosphate <-> beta-D-Glucose 6-phosphate | cytosol | 5.4.2.6 | (1256217_._3_._peg_._1041 or 1256217_._3_._peg_._1042) or (1256217_._3_._peg_._1041 or 1256217_._3_._peg_._1042) | -
cellobiose glucohydrolase | H2O + CELB -> 2 beta-D-Glucose | cytosol | 3.2.1.21 | 1256217_._3_._peg_._2093 or 1256217_._3_._peg_._229 or 1256217_._3_._peg_._616 or 1256217_._3_._peg_._617 | -
3-phospho-D-glyceroyl-phosphate:alpha-D-glucose-1-phosphate 6-phosphotransferase | H+ + Glucose-1-phosphate + 1,3-Bisphospho-D-glycerate <-> 3-Phosphoglycerate + alpha-D-glucose-1,6-biphosphate | cytosol | 2.7.1.106 | 1256217_._3_._peg_._1753 | -
Maltose-6'-phosphate 6-phosphoglucohydrolase | H2O + maltose-6-phosphate -> D-Glucose + D-glucose-6-phosphate | cytosol | 3.2.1.122 | 1256217_._3_._peg_._622 | -
cellobiose glucohydrolase | H2O + CELB -> 2 D-Glucose | cytosol | 3.2.1.21, 3.2.1.74 | 1256217_._3_._peg_._2093 or 1256217_._3_._peg_._229 or 1256217_._3_._peg_._616 or 1256217_._3_._peg_._617 | -

Genes: 1256217_._3_._peg_._2797, 1256217_._3_._peg_._543, 1256217_._3_._peg_._1196, 1256217_._3_._peg_._188, 1256217_._3_._peg_._189, 1256217_._3_._peg_._1493, 1256217_._3_._peg_._253, 1256217_._3_._peg_._2093, 1256217_._3_._peg_._229, 1256217_._3_._peg_._616, 1256217_._3_._peg_._617, 1256217_._3_._peg_._1753, 1256217_._3_._peg_._1041, 1256217_._3_._peg_._1042, 1256217_._3_._peg_._1109, 1256217_._3_._peg_._321, 1256217_._3_._peg_._622

Subsystem: Starch and sucrose metabolism